One subsystem of v4.1.2 (Halion1/dFBA-Y.lipo), a genome-scale metabolic model of Yarrowia lipolytica: 25 reactions and 8 genes.

- 4-diphospho-1D-myo-inositol pentakisphosphate + ATP + 2 H+ → 4,5-bis(diphospho)-1D-myo-inositol tetrakisphosphate + ADP + H2O in the cytoplasm. 4PP-IP5 pyrophosphorylation to 4,5-PP2-IP4 (EC 2.7.4.21), encoded by YALI0F14025g. PMID 17412958. Reaction included due to orthology with S. cerevisiae gene, added by getModelFromHomology
- ATP + H+ + myo-inositol hexakisphosphate → 5-diphospho-1D-myo-inositol pentakisphosphate + ADP in the cytoplasm. 5-diphosphoinositol-1,2,3,4,6-pentakisphosphate synthase (EC 2.7.4.21), encoded by YALI0F14025g. PMID 11956213. Reaction included due to orthology with S. cerevisiae gene, added by getModelFromHomology
- 6-diphospho-1D-myo-inositol pentakisphosphate + ATP + 2 H+ → 5,6-bis(diphospho)-1D-myo-inositol tetrakisphosphate + ADP + H2O in the cytoplasm. 6PP-IP5 pyrophosphorylation to 5,6-PP2-IP4 (EC 2.7.4.21), encoded by YALI0F14025g. PMID 17412958. Reaction included due to orthology with S. cerevisiae gene, added by getModelFromHomology
- ATP + 5 H+ + myo-inositol 1,3,4,5,6-pentakisphosphate + 2 phosphate → 5,6-bis(diphospho)-1D-myo-inositol tetrakisphosphate + ADP + 2 H2O in the cytoplasm. diphosphoinositol-1,3,4,6-tetrakisphosphate synthase (EC 2.7.4.21), encoded by YALI0F14025g. PMID 11956213. Reaction included due to orthology with S. cerevisiae gene, added by getModelFromHomology
- 1D-myo-inositol 1-phosphate + H2O → myo-inositol + phosphate in the cytoplasm. myo-inositol 1-phosphatase (EC 3.1.3.25), encoded by YALI0D04378g. PMID 10844654. Reaction included due to orthology and bidirectional BLAST with S. cerevisiae gene, added by getModelFromHomology
- H2O + 1-phosphatidyl-1D-myo-inositol 4,5-bisphosphate → H+ + 1D-myo-inositol 1,4,5-trisphosphate + diglyceride in the cytoplasm. PI 4,5-P2 phospholipase C (EC 3.1.4.11), encoded by YALI0C04180g. PMID 17382260. Reaction included due to bidirectional BLAST with S. cerevisiae gene, collapsed lipid metabolism
- H2O + 1-phosphatidyl-1D-myo-inositol 4,5-bisphosphate → 1D-myo-inositol 1,4,5-trisphosphate + H+ + diglyceride in the nucleus. PI 4,5-P2 phospholipase C (EC 3.1.4.11), encoded by YALI0C04180g. PMID 17382260. Reaction included due to bidirectional BLAST with S. cerevisiae gene, collapsed lipid metabolism
- 1D-myo-inositol 1,4,5-trisphosphate + ATP + H+ → 1D-myo-inositol 1,4,5,6-tetrakisphosphate + ADP in the nucleus. inositol-1,4,5-triphosphate 6-kinase, nucleus (EC 2.7.1.151), encoded by YALI0B11286g. PMID 11956213. Reaction included due to orthology with S. cerevisiae gene, added by getModelFromHomology
- 1D-myo-inositol 1,4,5,6-tetrakisphosphate + ATP + H+ → ADP + myo-inositol 1,3,4,5,6-pentakisphosphate in the nucleus. inositol-1,4,5,6- tetrakisphosphate 3-kinase, nucleus (EC 2.7.1.151), encoded by YALI0B11286g. PMID 11956213. Reaction included due to orthology with S. cerevisiae gene, added by getModelFromHomology
- ATP + H+ + myo-inositol 1,3,4,5,6-pentakisphosphate → ADP + myo-inositol hexakisphosphate in the nucleus. inositol-1,3,4,5,6-pentakisphosphate 2-kinase (EC 2.7.1.158), encoded by YALI0E07161g. PMID 10960485. Reaction curated in iYali4.0
- 1D-myo-inositol 1,4,5-trisphosphate + ATP + H+ → 1D-myo-inositol 1,3,4,5-tetrakisphosphate + ADP in the nucleus. inositol-1,4,5-trisphosphate 3-kinase, nucleus (EC 2.7.1.151), encoded by YALI0B11286g. PMID 11956213. Reaction included due to orthology with S. cerevisiae gene, added by getModelFromHomology
- 1D-myo-inositol 1,3,4,5-tetrakisphosphate + ATP + H+ → ADP + myo-inositol 1,3,4,5,6-pentakisphosphate in the nucleus. inositol-1,3,4,5-triphosphate 6-kinase, nucleus (EC 2.7.1.151), encoded by YALI0B11286g. PMID 11956213. Reaction included due to orthology with S. cerevisiae gene, added by getModelFromHomology
- H2O + 1-phosphatidyl-1D-myo-inositol 3-phosphate → phosphate + 1-phosphatidyl-1D-myo-inositol in the endoplasmic reticulum membrane. PI 3-P phosphatase (EC 3.1.3.-), encoded by YALI0D05995g. PMID 22345606. Reaction included due to bidirectional BLAST with S. cerevisiae gene, collapsed lipid metabolism
- H2O + 1-phosphatidyl-1D-myo-inositol 3-phosphate → phosphate + 1-phosphatidyl-1D-myo-inositol in the Golgi membrane. PI 3-P phosphatase (EC 3.1.3.-), encoded by YALI0D05995g. PMID 22345606. Reaction included due to bidirectional BLAST with S. cerevisiae gene, collapsed lipid metabolism
- H2O + 1-phosphatidyl-1D-myo-inositol 4-phosphate → phosphate + 1-phosphatidyl-1D-myo-inositol in the Golgi membrane. PI 4-P phosphatase (EC 3.1.3.-), encoded by YALI0D05995g. PMID 22345606. Reaction included due to bidirectional BLAST with S. cerevisiae gene, collapsed lipid metabolism
- H2O + 1-phosphatidyl-1D-myo-inositol 3,5-bisphosphate → phosphate + 1-phosphatidyl-1D-myo-inositol 3-phosphate in the cell envelope. PI 3,5-P2 phosphatase (EC 3.1.3.-, 3.1.3.36), encoded by YALI0D06413g. PMID 22345606. Reaction included due to bidirectional BLAST with S. cerevisiae gene, collapsed lipid metabolism
- H2O + 1-phosphatidyl-1D-myo-inositol 3-phosphate → phosphate + 1-phosphatidyl-1D-myo-inositol in the cell envelope. PI 3-P phosphatase (EC 3.1.3.-, 3.1.3.36), encoded by YALI0D06413g. PMID 22345606. Reaction included due to bidirectional BLAST with S. cerevisiae gene, collapsed lipid metabolism
- H2O + 1-phosphatidyl-1D-myo-inositol 3,5-bisphosphate → phosphate + 1-phosphatidyl-1D-myo-inositol 3-phosphate in the cytoplasm. PI 3,5-P2 phosphatase (EC 3.1.3.-, 3.1.3.36), encoded by YALI0D06413g. PMID 22345606. Reaction included due to bidirectional BLAST with S. cerevisiae gene, collapsed lipid metabolism
- H2O + 1-phosphatidyl-1D-myo-inositol 3-phosphate → phosphate + 1-phosphatidyl-1D-myo-inositol in the cytoplasm. PI 3-P phosphatase (EC 3.1.3.-, 3.1.3.36, 3.1.3.64), encoded by YALI0D06413g. PMID 22345606. Reaction included due to bidirectional BLAST with S. cerevisiae gene, collapsed lipid metabolism
- H2O + 1-phosphatidyl-1D-myo-inositol 4,5-bisphosphate → phosphate + 1-phosphatidyl-1D-myo-inositol 4-phosphate in the cell envelope. PI 4,5-P2 phosphatase (EC 3.1.3.-, 3.1.3.36), encoded by YALI0D06413g. PMID 22345606. Reaction included due to bidirectional BLAST with S. cerevisiae gene, collapsed lipid metabolism
- H2O + 1-phosphatidyl-1D-myo-inositol 4-phosphate → phosphate + 1-phosphatidyl-1D-myo-inositol in the cell envelope. PI 4-P phosphatase (EC 3.1.3.-, 3.1.3.36), encoded by YALI0D06413g. PMID 22345606. Reaction included due to bidirectional BLAST with S. cerevisiae gene, collapsed lipid metabolism
- H2O + 1-phosphatidyl-1D-myo-inositol 4,5-bisphosphate → phosphate + 1-phosphatidyl-1D-myo-inositol 4-phosphate in the cytoplasm. PI 4,5-P2 phosphatase (EC 3.1.3.-, 3.1.3.36), encoded by YALI0D06413g. PMID 22345606. Reaction included due to bidirectional BLAST with S. cerevisiae gene, collapsed lipid metabolism
- H2O + 1-phosphatidyl-1D-myo-inositol 4-phosphate → phosphate + 1-phosphatidyl-1D-myo-inositol in the cytoplasm. PI 4-P phosphatase (EC 3.1.3.-, 3.1.3.36), encoded by YALI0D06413g. PMID 22345606. Reaction included due to bidirectional BLAST with S. cerevisiae gene, collapsed lipid metabolism
- H2O + 1-phosphatidyl-1D-myo-inositol 4,5-bisphosphate → phosphate + 1-phosphatidyl-1D-myo-inositol 4-phosphate in the endoplasmic reticulum membrane. PI 4,5-P2 phosphatase (EC 3.1.3.36), encoded by YALI0F12177g. PMID 22345606. Reaction included due to bidirectional BLAST with S. cerevisiae gene, collapsed lipid metabolism
- H2O + 1-phosphatidyl-1D-myo-inositol 4-phosphate → phosphate + 1-phosphatidyl-1D-myo-inositol in the endoplasmic reticulum membrane. PI 4-P phosphatase (EC 3.1.3.-), encoded by YALI0D05995g. PMID 22345606. Reaction included due to bidirectional BLAST with S. cerevisiae gene, collapsed lipid metabolism

Genes: YALI0F14025g, YALI0E07161g, YALI0B11286g, YALI0D04378g, YALI0C04180g, YALI0D06413g, YALI0D05995g, YALI0F12177g

Subsystem: Phosphatidylinositol signaling system